Glycerophospholipid Metabolism in Bacteroides thetaiotaomicron VPI-5482 (part 1 of 6)
Subsystem of modelJoint_HS_ALL_c400 (opencobra/cobratoolbox), a genome-scale metabolic model of Bacteroides thetaiotaomicron VPI-5482. It holds 1442 reactions and 282 genes.

1. acetyl-CoA carboxylase
   BTaccoa + BTatp + BThco3 -> BTh + BTpi + BTadp + BTmalcoa  (cytosol)
   Genes: (BT_1915 and BT_1916 and BT_2238) or (BT_1448 and BT_1449 and BT_2238)

2. glycerol kinase (reversible)
   BTatp + BTglyc <-> BTh + BTadp + BTglyc3p  (cytosol)

3. glycerol-3-phosphate acyltransferase (C12:0)
   BTddcaACP + BTglyc3p -> BTACP + BT1ddecg3p  (cytosol)

4. 1-tetradecanoyl-sn-glycerol 3-phosphate O-acyltransferase (n-C12:0)
   BTddcaACP + BT1ddecg3p -> BTACP + BTpa120  (cytosol)
   Genes: BT_0243 or BT_4462

5. 2-methylbutanoyl-CoA[acyl-carrier-protein] transferase
   BT2mbcoa + BTACP <-> BTcoa + BT2mbutACP  (cytosol)
   Genes: BT_0789

6. Acetyl-CoA ACP transacylase
   BTACP + BTaccoa <-> BTcoa + BTacACP  (cytosol)
   Genes: (BT_0122 and BT_3358) or (BT_3358 and BT_3834)

7. beta-ketoacyl-ACP synthase
   BTh + BTmalACP + BTacACP -> BTACP + BTactACP + BTco2  (cytosol)
   Genes: (BT_0122 and BT_3358) or (BT_3358 and BT_3834)

8. 14-methyl-hexa-decanoyl-ACP[acyl-carrier-protein] transferase
   BTcoa + BT14mpalmACP <-> BTACP + BTaihpdcoa  (cytosol)
   Genes: BT_0789

9. 12-methyl-tetra-decanoyl-ACP[acyl-carrier-protein] transferase
   BTcoa + BT12mmyrsACP <-> BTACP + BTaipdcoa  (cytosol)
   Genes: BT_0789

10. 2-methylpropionyl-CoA[acyl-carrier-protein] transferase
   BTACP + BTibcoa <-> BTcoa + BT2mpropACP  (cytosol)
   Genes: BT_0789

11. fatty-acid--CoA ligase (tetradecanoate)
   BTcoa + BTatp + BTttdca <-> BTtdcoa + BTamp + BTppi  (cytosol)
   Genes: BT_0684 or BT_1226 or BT_2154 or BT_2782 or BT_3550

12. fatty-acid--CoA ligase (hexadecanoate)
   BTcoa + BTatp + BThdca <-> BTpmtcoa + BTamp + BTppi  (cytosol)
   Genes: BT_0684 or BT_1226 or BT_2154 or BT_2782 or BT_3550

13. fatty-acid--CoA ligase (hexadecenoate)
   BTcoa + BTatp + BThdcea <-> BTamp + BTppi + BThdcoa  (cytosol)
   Genes: BT_0684 or BT_1226 or BT_2154 or BT_2782 or BT_3550

14. fatty-acid--CoA ligase (octadecanoate)
   BTcoa + BTatp + BTocdca <-> BTstcoa + BTamp + BTppi  (cytosol)
   Genes: BT_0684 or BT_1226 or BT_2154 or BT_2782 or BT_3550

15. fatty-acid--CoA ligase (octadecenoate)
   BTcoa + BTatp + BTocdcea <-> BTamp + BTppi + BTodecoa  (cytosol)
   Genes: BT_0684 or BT_1226 or BT_2154 or BT_2782 or BT_3550

16. fatty-acid--CoA ligase (ANTEISO15)
   BTcoa + BTatp + BTfa4 <-> BTaipdcoa + BTamp + BTppi  (cytosol)
   Genes: BT_0684 or BT_1226 or BT_2154 or BT_2782 or BT_3550

17. anteisopentadecanoyl-1-acylglycerol-3-phosphate O-acyltransferase
   BT1aipdecg3p + BTaipdcoa -> BTh + BTcoa + BTpaai15  (cytosol)
   Genes: BT_0243 or BT_4462

18. fatty-acid--CoA ligase (ANTEISO17)
   BTcoa + BTatp + BTfa12 <-> BTaihpdcoa + BTamp + BTppi  (cytosol)
   Genes: BT_0684 or BT_1226 or BT_2154 or BT_2782 or BT_3550

19. anteisoheptadecanoyl-1-acylglycerol-3-phosphate O-acyltransferase
   BTaihpdcoa + BT1aihpdecg3p -> BTcoa + BTpaai17  (cytosol)
   Genes: BT_0243 or BT_4462

20. fatty-acid--CoA ligase (ISO14)
   BTcoa + BTatp + BTfa1 <-> BTitdcoa + BTamp + BTppi  (cytosol)
   Genes: BT_0684 or BT_1226 or BT_2154 or BT_2782 or BT_3550

21. fatty-acid--CoA ligase (ISO15)
   BTcoa + BTatp + BTfa3 <-> BTipdcoa + BTamp + BTppi  (cytosol)
   Genes: BT_0684 or BT_1226 or BT_2154 or BT_2782 or BT_3550

22. fatty-acid--CoA ligase (ISO16)
   BTcoa + BTatp + BTfa6 <-> BTihdcoa + BTamp + BTppi  (cytosol)
   Genes: BT_0684 or BT_1226 or BT_2154 or BT_2782 or BT_3550

23. fatty-acid--CoA ligase (ISO17)
   BTcoa + BTatp + BTfa11 <-> BTihpdcoa + BTamp + BTppi  (cytosol)
   Genes: BT_0684 or BT_1226 or BT_2154 or BT_2782 or BT_3550

24. isoheptadecanoyl-1-acylglycerol-3-phosphate O-acyltransferase
   BTihpdcoa + BT1ihpdecg3p -> BTcoa + BTpai17  (cytosol)
   Genes: BT_0243 or BT_4462

25. 14-methyl-pentadecanoyl-ACP[acyl-carrier-protein] transferase
   BTcoa + BT14mpentdecACP <-> BTACP + BTihdcoa  (cytosol)
   Genes: BT_0789

26. 15-methyl-hexa-decanoyl-ACP[acyl-carrier-protein] transferase
   BTcoa + BT15mpalmACP <-> BTACP + BTihpdcoa  (cytosol)
   Genes: BT_0789

27. 13-methyl-tetra-decanoyl-ACP[acyl-carrier-protein] transferase
   BTcoa + BT13mmyrsACP <-> BTACP + BTipdcoa  (cytosol)
   Genes: BT_0789

28. 12-methyl-tridecanoyl-ACP[acyl-carrier-protein] transferase
   BTcoa + BT12mtridecACP <-> BTACP + BTitdcoa  (cytosol)
   Genes: BT_0789

29. 3-methylbutanoyl-CoA[acyl-carrier-protein] transferase
   BTACP + BTivcoa <-> BTcoa + BT3mbutACP  (cytosol)
   Genes: BT_0789

30. Malonyl-CoA-ACP transacylase
   BTACP + BTmalcoa <-> BTcoa + BTmalACP  (cytosol)
   Genes: BT_0789

31. hexadecanoyl-ACP[acyl-carrier-protein] transferase
   BTcoa + BTpalmACP <-> BTACP + BTpmtcoa  (cytosol)
   Genes: BT_0789

32. stearyl-ACP[acyl-carrier-protein] transferase
   BTcoa + BTocdcaACP <-> BTACP + BTstcoa  (cytosol)
   Genes: BT_0789

33. tetradecanoyl-ACP[acyl-carrier-protein] transferase
   BTcoa + BTmyrsACP <-> BTACP + BTtdcoa  (cytosol)
   Genes: BT_0789

34. myristoyl-1-acylglycerol-3-phosphate O-acyltransferase
   BT1tdecg3p + BTtdcoa -> BTcoa + BTpa140  (cytosol)
   Genes: BT_0243 or BT_4462

35. CDP-diacylglycerol synthetase (n-C14:0)
   BTh + BTpa140 + BTctp -> BTppi + BTcdpdtdecg  (cytosol)
   Genes: BT_4006 or BT_4463

36. Phosphatidylglycerol synthase (n-C14:0)
   BTcdpdtdecg + BTglyc3p -> BTh + BTcmp + BTpgp140  (cytosol)
   Genes: BT_1523 or BT_4464

37. aldose reductase (acetol)
   BTh + BTnadh + BTacetol -> BT12ppd-R + BTnad  (cytosol)
   Genes: BT_3617 or BT_4424

38. glycerol-3-phosphate dehydrogenase (NAD)
   BTnad + BTglyc3p <-> BTh + BTnadh + BTdhap  (cytosol)
   Genes: BT_2123

39. alkaline phosphatase
   BTh2o + BTdhap -> BTpi + BTdha  (cytosol)
   Genes: BT_0028 or BT_3708 or BT_4363

40. CDP-diacylglycerol synthetase (n-C12:0)
   BTh + BTpa120 + BTctp -> BTppi + BTcdpdddecg  (cytosol)
   Genes: BT_4006 or BT_4463

41. Phosphatidylglycerol synthase (n-C12:0)
   BTcdpdddecg + BTglyc3p -> BTh + BTcmp + BTpgp120  (cytosol)
   Genes: BT_1523 or BT_4464

42. CDP-diacylglycerol synthetase (n-C16:0)
   BTh + BTpa160 + BTctp -> BTppi + BTcdpdhdecg  (cytosol)
   Genes: BT_4006 or BT_4463

43. Phosphatidylglycerol synthase (n-C16:0)
   BTcdpdhdecg + BTglyc3p -> BTh + BTcmp + BTpgp160  (cytosol)
   Genes: BT_1523 or BT_4464

44. CDP-diacylglycerol synthetase (n-C18:0)
   BTh + BTpa180 + BTctp -> BTppi + BTcdpdodecg  (cytosol)
   Genes: BT_4006 or BT_4463

45. Phosphatidylglycerol synthase (n-C18:0)
   BTcdpdodecg + BTglyc3p -> BTh + BTcmp + BTpgp180  (cytosol)
   Genes: BT_1523 or BT_4464

46. CDP-diacylglycerol synthetase (n-C18:1)
   BTh + BTpa181 + BTctp -> BTppi + BTcdpdodec11eg  (cytosol)
   Genes: BT_4006 or BT_4463

47. Phosphatidylglycerol synthase (n-C18:1)
   BTcdpdodec11eg + BTglyc3p -> BTh + BTcmp + BTpgp181  (cytosol)
   Genes: BT_1523 or BT_4464

48. anteisopentadecanoyl-phosphatidate cytidylyltransferase
   BTh + BTpaai15 + BTctp -> BTppi + BTcdpdaipdecg  (cytosol)
   Genes: BT_4006 or BT_4463

49. anteisopentadecanoyl-CDPdiacylglycerolsn-glycerol-3-phosphate 3-phosphatidyltransferase
   BTcdpdaipdecg + BTglyc3p -> BTh + BTcmp + BTpgpai15  (cytosol)
   Genes: BT_1523 or BT_4464

50. anteisoheptadecanoyl-phosphatidate cytidylyltransferase
   BTh + BTpaai17 + BTctp -> BTppi + BTcdpdaihpdecg  (cytosol)
   Genes: BT_4006 or BT_4463

51. anteisoheptadecanoyl-CDPdiacylglycerolsn-glycerol-3-phosphate 3-phosphatidyltransferase
   BTcdpdaihpdecg + BTglyc3p -> BTh + BTcmp + BTpgpai17  (cytosol)
   Genes: BT_1523 or BT_4464

52. isotetradecanoyl-phosphatidate cytidylyltransferase
   BTh + BTpai14 + BTctp -> BTppi + BTcdpditdecg  (cytosol)
   Genes: BT_4006 or BT_4463

53. isotetradecanoyl-CDPdiacylglycerolsn-glycerol-3-phosphate 3-phosphatidyltransferase
   BTcdpditdecg + BTglyc3p -> BTh + BTcmp + BTpgpi14  (cytosol)
   Genes: BT_1523 or BT_4464

54. isopentadecanoyl-phosphatidate cytidylyltransferase
   BTh + BTpai15 + BTctp -> BTppi + BTcdpdipdecg  (cytosol)
   Genes: BT_4006 or BT_4463

55. isopentadecanoyl-CDPdiacylglycerolsn-glycerol-3-phosphate 3-phosphatidyltransferase
   BTcdpdipdecg + BTglyc3p -> BTh + BTcmp + BTpgpi15  (cytosol)
   Genes: BT_1523 or BT_4464

56. isohexadecanoyl-phosphatidate cytidylyltransferase
   BTh + BTpai16 + BTctp -> BTppi + BTcdpdihdecg  (cytosol)
   Genes: BT_4006 or BT_4463

57. isohexadecanoyl-CDPdiacylglycerolsn-glycerol-3-phosphate 3-phosphatidyltransferase
   BTcdpdihdecg + BTglyc3p -> BTh + BTcmp + BTpgpi16  (cytosol)
   Genes: BT_1523 or BT_4464

58. isoheptadecanoyl-phosphatidate cytidylyltransferase
   BTh + BTpai17 + BTctp -> BTppi + BTcdpdihpdecg  (cytosol)
   Genes: BT_4006 or BT_4463

59. isoheptadecanoyl-CDPdiacylglycerolsn-glycerol-3-phosphate 3-phosphatidyltransferase
   BTcdpdihpdecg + BTglyc3p -> BTh + BTcmp + BTpgpi17  (cytosol)
   Genes: BT_1523 or BT_4464

60. anteisopentadecanoyl-glycerol-3-phosphate O-acyltransferase
   BTh + BTaipdcoa + BTglyc3p -> BTcoa + BT1aipdecg3p  (cytosol)

61. isotetradecanoyl-glycerol-3-phosphate O-acyltransferase
   BTh + BTitdcoa + BTglyc3p -> BTcoa + BT1itdecg3p  (cytosol)

62. isotetradecanoyl-1-acylglycerol-3-phosphate O-acyltransferase
   BTitdcoa + BT1itdecg3p -> BTh + BTcoa + BTpai14  (cytosol)
   Genes: BT_0243 or BT_4462

63. isopentadecanoyl-glycerol-3-phosphate O-acyltransferase
   BTh + BTipdcoa + BTglyc3p -> BTcoa + BT1ipdecg3p  (cytosol)

64. isopentadecanoyl-1-acylglycerol-3-phosphate O-acyltransferase
   BTipdcoa + BT1ipdecg3p -> BTh + BTcoa + BTpai15  (cytosol)
   Genes: BT_0243 or BT_4462

65. isohexadecanoyl-glycerol-3-phosphate O-acyltransferase
   BTh + BTihdcoa + BTglyc3p -> BTcoa + BT1ihdecg3p  (cytosol)

66. isohexadecanoyl-1-acylglycerol-3-phosphate O-acyltransferase
   BTihdcoa + BT1ihdecg3p -> BTh + BTcoa + BTpai16  (cytosol)
   Genes: BT_0243 or BT_4462

67. b-ketoacyl synthetase (Iso-C14:0)
   14 BTh + 10 BTnadph + 5 BTmalcoa + BTibcoa -> 4 BTh2o + 6 BTcoa + 10 BTnadp + 5 BTco2 + BTfa1  (cytosol)
   Genes: (BT_0122 and BT_3358) or (BT_3358 and BT_3834)

68. Glycerophosphodiester phosphodiesterase (Glycerophosphocholine)
   BTh2o + BTg3pc -> BTh + BTchol + BTglyc3p  (cytosol)
   Genes: BT_0442 or BT_0550 or BT_0195 or BT_3162 or BT_4727

69. glycerol-3-phosphate acyltransferase (C14:0)
   BTmyrsACP + BTglyc3p -> BTACP + BT1tdecg3p  (cytosol)

70. 1-tetradecanoyl-sn-glycerol 3-phosphate O-acyltransferase (n-C14:0)
   BTmyrsACP + BT1tdecg3p -> BTACP + BTpa140  (cytosol)
   Genes: BT_0243 or BT_4462

71. glycerol-3-phosphate acyltransferase (C16:0)
   BTpalmACP + BTglyc3p -> BTACP + BT1hdecg3p  (cytosol)

72. palmitoyl-1-acylglycerol-3-phosphate O-acyltransferase
   BTpmtcoa + BT1hdecg3p -> BTcoa + BTpa160  (cytosol)
   Genes: BT_0243 or BT_4462

73. 1-hexadecanoyl-sn-glycerol 3-phosphate O-acyltransferase (n-C16:0)
   BTpalmACP + BT1hdecg3p -> BTACP + BTpa160  (cytosol)
   Genes: BT_0243 or BT_4462

74. glycerol-3-phosphate acyltransferase (C18:0)
   BTocdcaACP + BTglyc3p -> BTACP + BT1odecg3p  (cytosol)

75. stearoyl-1-acylglycerol-3-phosphate O-acyltransferase
   BTstcoa + BT1odecg3p -> BTcoa + BTpa180  (cytosol)
   Genes: BT_0243 or BT_4462

76. 1-octadecanoyl-sn-glycerol 3-phosphate O-acyltransferase (n-C18:0)
   BT1odecg3p + BTocdcaACP -> BTACP + BTpa180  (cytosol)
   Genes: BT_0243 or BT_4462

77. glycerol-3-phosphate acyltransferase (C18:1)
   BTocteACP + BTglyc3p -> BTACP + BT1odec11eg3p  (cytosol)

78. 1-octadec-7-enoyl-sn-glycerol 3-phosphate O-acyltransferase (n-C18:1)
   BT1odec11eg3p + BTocteACP -> BTACP + BTpa181  (cytosol)
   Genes: BT_0243 or BT_4462

79. anteisoheptadecanoyl-glycerol-3-phosphate O-acyltransferase
   BTaihpdcoa + BTglyc3p -> BTcoa + BT1aihpdecg3p  (cytosol)

80. isoheptadecanoyl-glycerol-3-phosphate O-acyltransferase
   BTihpdcoa + BTglyc3p -> BTcoa + BT1ihpdecg3p  (cytosol)

81. b-ketoacyl synthetase (Iso-C17:0)
   17 BTh + 12 BTnadph + 6 BTmalcoa + BTivcoa -> 5 BTh2o + 7 BTcoa + 12 BTnadp + 6 BTco2 + BTfa11  (cytosol)
   Genes: (BT_0122 and BT_3358) or (BT_3358 and BT_3834)

82. Glycerophosphodiester phosphodiesterase (Glycerophosphoethanolamine)
   BTh2o + BTg3pe -> BTh + BTglyc3p + BTetha  (cytosol)
   Genes: BT_0442 or BT_0550 or BT_0195 or BT_3162 or BT_4727

83. b-ketoacyl synthetase (Anteiso-C17:0)
   17 BTh + BT2mbcoa + 12 BTnadph + 6 BTmalcoa -> 5 BTh2o + 7 BTcoa + 12 BTnadp + 6 BTco2 + BTfa12  (cytosol)
   Genes: (BT_0122 and BT_3358) or (BT_3358 and BT_3834)

84. Glycerophosphodiester phosphodiesterase (Glycerophosphoglycerol)
   BTh2o + BTg3pg -> BTh + BTglyc + BTglyc3p  (cytosol)
   Genes: BT_0442 or BT_0550 or BT_0195 or BT_3162 or BT_4727

85. myristoyl-cardiolipin synthase
   2 BTpg140 <-> BTglyc + BTclpn140  (cytosol)
   Genes: BT_2046 or BT_2382 or BT_3978

86. palmitoyl-cardiolipin synthase
   2 BTpg160 <-> BTglyc + BTclpn160  (cytosol)
   Genes: BT_2046 or BT_2382 or BT_3978

87. stearoyl-cardiolipin synthase
   2 BTpg180 <-> BTglyc + BTclpn180  (cytosol)
   Genes: BT_2046 or BT_2382 or BT_3978

88. anteisopentadecanoyl-cardiolipin synthase
   2 BTpgai15 <-> BTglyc + BTclpnai15  (cytosol)
   Genes: BT_2046 or BT_2382 or BT_3978

89. anteisoheptadecanoyl-cardiolipin synthase
   2 BTpgai17 <-> BTglyc + BTclpnai17  (cytosol)
   Genes: BT_2046 or BT_2382 or BT_3978

90. isotetradecanoyl-cardiolipin synthase
   2 BTpgi14 <-> BTglyc + BTclpni14  (cytosol)
   Genes: BT_2046 or BT_2382 or BT_3978

91. isopentadecanoyl-cardiolipin synthase
   2 BTpgi15 <-> BTglyc + BTclpni15  (cytosol)
   Genes: BT_2046 or BT_2382 or BT_3978

92. isohexadecanoyl-cardiolipin synthase
   2 BTpgi16 <-> BTglyc + BTclpni16  (cytosol)
   Genes: BT_2046 or BT_2382 or BT_3978

93. isoheptadecanoyl-cardiolipin synthase
   2 BTpgi17 <-> BTglyc + BTclpni17  (cytosol)
   Genes: BT_2046 or BT_2382 or BT_3978

94. b-ketoacyl synthetase (octadecanoate)
   23 BTh + 16 BTnadph + BTaccoa + 8 BTmalcoa -> 7 BTh2o + 9 BTcoa + 16 BTnadp + 8 BTco2 + BTocdca  (cytosol)
   Genes: (BT_0122 and BT_3358) or (BT_3358 and BT_3834)

95. phosphatidylglycerol phosphate phosphatase (n-C14:0)
   BTh2o + BTpgp120 -> BTpi + BTpg120  (cytosol)
   Genes: BT_1525

96. phosphatidylglycerol phosphate phosphatase (n-C14:0)
   BTh2o + BTpgp140 -> BTpi + BTpg140  (cytosol)
   Genes: BT_1525

97. phosphatidylglycerol phosphate phosphatase (n-C16:0)
   BTh2o + BTpgp160 -> BTpi + BTpg160  (cytosol)
   Genes: BT_1525

98. phosphatidylglycerol phosphate phosphatase (n-C18:0)
   BTh2o + BTpgp180 -> BTpi + BTpg180  (cytosol)
   Genes: BT_1525

99. phosphatidylglycerol phosphate phosphatase (n-C18:1)
   BTh2o + BTpgp181 -> BTpi + BTpg181  (cytosol)
   Genes: BT_1525

100. anteisopentadecanoyl-Phosphatidylglycerophosphate phosphohydrolase
   BTh2o + BTpgpai15 -> BTpi + BTpgai15  (cytosol)
   Genes: BT_1525

101. anteisoheptadecanoyl-Phosphatidylglycerophosphate phosphohydrolase
   BTh2o + BTpgpai17 -> BTpi + BTpgai17  (cytosol)
   Genes: BT_1525

102. isotetradecanoyl-Phosphatidylglycerophosphate phosphohydrolase
   BTh2o + BTpgpi14 -> BTpi + BTpgi14  (cytosol)
   Genes: BT_1525

103. isopentadecanoyl-Phosphatidylglycerophosphate phosphohydrolase
   BTh2o + BTpgpi15 -> BTpi + BTpgi15  (cytosol)
   Genes: BT_1525

104. isohexadecanoyl-Phosphatidylglycerophosphate phosphohydrolase
   BTh2o + BTpgpi16 -> BTpi + BTpgi16  (cytosol)
   Genes: BT_1525

105. isoheptadecanoyl-Phosphatidylglycerophosphate phosphohydrolase
   BTh2o + BTpgpi17 -> BTpi + BTpgi17  (cytosol)
   Genes: BT_1525

106. b-ketoacyl synthetase (n-C14:0)
   17 BTh + 12 BTnadph + BTaccoa + 6 BTmalcoa -> 5 BTh2o + 7 BTcoa + 12 BTnadp + 6 BTco2 + BTttdca  (cytosol)
   Genes: (BT_0122 and BT_3358) or (BT_3358 and BT_3834)

107. b-ketoacyl synthetase (Iso-C15:0)
   14 BTh + 10 BTnadph + 5 BTmalcoa + BTivcoa -> 4 BTh2o + 6 BTcoa + 10 BTnadp + 5 BTco2 + BTfa3  (cytosol)
   Genes: (BT_0122 and BT_3358) or (BT_3358 and BT_3834)

108. b-ketoacyl synthetase (Anteiso-C15:0)
   14 BTh + BT2mbcoa + 10 BTnadph + 5 BTmalcoa -> 4 BTh2o + 6 BTcoa + 10 BTnadp + 5 BTco2 + BTfa4  (cytosol)
   Genes: (BT_0122 and BT_3358) or (BT_3358 and BT_3834)

109. b-ketoacyl synthetase (Iso-C16:0)
   17 BTh + 12 BTnadph + 6 BTmalcoa + BTibcoa -> 5 BTh2o + 7 BTcoa + 12 BTnadp + 6 BTco2 + BTfa6  (cytosol)
   Genes: (BT_0122 and BT_3358) or (BT_3358 and BT_3834)

110. b-ketoacyl synthetase (palmitate, n-C16:0)
   20 BTh + 14 BTnadph + BTaccoa + 7 BTmalcoa -> 6 BTh2o + 8 BTcoa + 14 BTnadp + 7 BTco2 + BThdca  (cytosol)
   Genes: (BT_0122 and BT_3358) or (BT_3358 and BT_3834)

111. Phosphatidylserine decarboxylase (n-C12:0)
   BTh + BTps120 -> BTco2 + BTpe120  (cytosol)
   Genes: BT_2231

112. Phosphatidylserine decarboxylase (n-C14:0)
   BTh + BTps140 -> BTco2 + BTpe140  (cytosol)
   Genes: BT_2231

113. Phosphatidylserine decarboxylase (n-C16:0)
   BTh + BTps160 -> BTco2 + BTpe160  (cytosol)
   Genes: BT_2231

114. Phosphatidylserine decarboxylase (n-C18:0)
   BTh + BTps180 -> BTco2 + BTpe180  (cytosol)
   Genes: BT_2231

115. Phosphatidylserine decarboxylase (n-C18:1)
   BTh + BTps181 -> BTco2 + BTpe181  (cytosol)
   Genes: BT_2231

116. anteisopentadecanoyl-phosphatidylserine decarboxylase
   BTh + BTpsai15 -> BTco2 + BTpeai15  (cytosol)
   Genes: BT_2231

117. anteisoheptadecanoyl-phosphatidylserine decarboxylase
   BTh + BTpsai17 -> BTco2 + BTpeai17  (cytosol)
   Genes: BT_2231

118. isotetradecanoyl-phosphatidylserine decarboxylase
   BTh + BTpsi14 -> BTco2 + BTpei14  (cytosol)
   Genes: BT_2231

119. isopentadecanoyl-phosphatidylserine decarboxylase
   BTh + BTpsi15 -> BTco2 + BTpei15  (cytosol)
   Genes: BT_2231

120. isohexadecanoyl-phosphatidylserine decarboxylase
   BTh + BTpsi16 -> BTco2 + BTpei16  (cytosol)
   Genes: BT_2231

121. isoheptadecanoyl-phosphatidylserine decarboxylase
   BTh + BTpsi17 -> BTco2 + BTpei17  (cytosol)
   Genes: BT_2231

122. isoheptadecanoyl-CDPdiacylglycerol-serine O-phosphatidyltransferase
   BTser-L + BTcdpdihpdecg -> BTh + BTcmp + BTpsi17  (cytosol)
   Genes: BT_2232

123. isohexadecanoyl-CDPdiacylglycerol-serine O-phosphatidyltransferase
   BTser-L + BTcdpdihdecg -> BTh + BTcmp + BTpsi16  (cytosol)
   Genes: BT_2232

124. isopentadecanoyl-CDPdiacylglycerol-serine O-phosphatidyltransferase
   BTser-L + BTcdpdipdecg -> BTh + BTcmp + BTpsi15  (cytosol)
   Genes: BT_2232

125. isotetradecanoyl-CDPdiacylglycerol-serine O-phosphatidyltransferase
   BTser-L + BTcdpditdecg -> BTh + BTcmp + BTpsi14  (cytosol)
   Genes: BT_2232

126. anteisoheptadecanoyl-CDPdiacylglycerol-serine O-phosphatidyltransferase
   BTser-L + BTcdpdaihpdecg -> BTh + BTcmp + BTpsai17  (cytosol)
   Genes: BT_2232

127. anteisopentadecanoyl-CDPdiacylglycerol-serine O-phosphatidyltransferase
   BTser-L + BTcdpdaipdecg -> BTh + BTcmp + BTpsai15  (cytosol)
   Genes: BT_2232

128. Phosphatidylserine syntase (n-C18:1)
   BTser-L + BTcdpdodec11eg -> BTh + BTcmp + BTps181  (cytosol)
   Genes: BT_2232

129. Phosphatidylserine syntase (n-C18:0)
   BTser-L + BTcdpdodecg -> BTh + BTcmp + BTps180  (cytosol)
   Genes: BT_2232

130. Phosphatidylserine syntase (n-C16:0)
   BTser-L + BTcdpdhdecg -> BTh + BTcmp + BTps160  (cytosol)
   Genes: BT_2232

131. Phosphatidylserine syntase (n-C12:0)
   BTser-L + BTcdpdddecg -> BTh + BTcmp + BTps120  (cytosol)
   Genes: BT_2232

132. Phosphatidylserine syntase (n-C14:0)
   BTser-L + BTcdpdtdecg -> BTh + BTcmp + BTps140  (cytosol)
   Genes: BT_2232

133. N-acetyl-D-mannosamine kinase
   FPatp + FPacmana -> FPh + FPadp + FPacmanap  (cytosol)
   Genes: FAEPRAA2165_02443

134. CDP-diacylglycerol synthetase (n-C12:0)
   FPh + FPpa120 + FPctp -> FPppi + FPcdpdddecg  (cytosol)
   Genes: FAEPRAA2165_02169

135. Phosphatidylglycerol synthase (n-C12:0)
   FPcdpdddecg + FPglyc3p -> FPh + FPcmp + FPpgp120  (cytosol)
   Genes: FAEPRAA2165_02808 or FAEPRAA2165_00544

136. CDP-diacylglycerol synthetase (n-C14:0)
   FPh + FPpa140 + FPctp -> FPppi + FPcdpdtdecg  (cytosol)
   Genes: FAEPRAA2165_02169

137. Phosphatidylglycerol synthase (n-C14:0)
   FPcdpdtdecg + FPglyc3p -> FPh + FPcmp + FPpgp140  (cytosol)
   Genes: FAEPRAA2165_02808 or FAEPRAA2165_00544

138. CDP-diacylglycerol synthetase (n-C16:0)
   FPh + FPpa160 + FPctp -> FPppi + FPcdpdhdecg  (cytosol)
   Genes: FAEPRAA2165_02169

139. Phosphatidylglycerol synthase (n-C16:0)
   FPcdpdhdecg + FPglyc3p -> FPh + FPcmp + FPpgp160  (cytosol)
   Genes: FAEPRAA2165_02808 or FAEPRAA2165_00544

140. CDP-diacylglycerol synthetase (n-C18:0)
   FPh + FPpa180 + FPctp -> FPppi + FPcdpdodecg  (cytosol)
   Genes: FAEPRAA2165_02169

141. Phosphatidylglycerol synthase (n-C18:0)
   FPcdpdodecg + FPglyc3p -> FPh + FPcmp + FPpgp180  (cytosol)
   Genes: FAEPRAA2165_02808 or FAEPRAA2165_00544

142. CDP-diacylglycerol synthetase (n-C18:1)
   FPh + FPpa181 + FPctp -> FPppi + FPcdpdodec11eg  (cytosol)
   Genes: FAEPRAA2165_02169

143. Phosphatidylglycerol synthase (n-C18:1)
   FPcdpdodec11eg + FPglyc3p -> FPh + FPcmp + FPpgp181  (cytosol)
   Genes: FAEPRAA2165_02808 or FAEPRAA2165_00544

144. glycerol-3-phosphate dehydrogenase (NAD)
   FPnad + FPglyc3p <-> FPh + FPnadh + FPdhap  (cytosol)
   Genes: FAEPRAA2165_01217

145. b-ketoacyl synthetase (octadecanoate)
   23 FPh + 16 FPnadph + FPaccoa + 8 FPmalcoa -> 7 FPh2o + 16 FPnadp + 8 FPco2 + 9 FPcoa + FPocdca  (cytosol)
   Genes: FAEPRAA2165_03072 and FAEPRAA2165_03067

146. Acetyl-CoA ACP transacylase
   FPACP + FPaccoa <-> FPcoa + FPacACP  (cytosol)
   Genes: FAEPRAA2165_03072 and FAEPRAA2165_03067

147. beta-ketoacyl-ACP synthase
   FPh + FPmalACP + FPacACP -> FPactACP + FPACP + FPco2  (cytosol)
   Genes: FAEPRAA2165_03072 and FAEPRAA2165_03067

148. Malonyl-CoA-ACP transacylase
   FPACP + FPmalcoa <-> FPmalACP + FPcoa  (cytosol)
   Genes: FAEPRAA2165_03070

149. fatty-acid--CoA ligase (tetradecanoate)
   FPcoa + FPatp + FPttdca <-> FPtdcoa + FPamp + FPppi  (cytosol)
   Genes: FAEPRAA2165_01215 or FAEPRAA2165_02880 or FAEPRAA2165_02881

150. fatty-acid--CoA ligase (hexadecanoate)
   FPcoa + FPatp + FPhdca <-> FPpmtcoa + FPamp + FPppi  (cytosol)
   Genes: FAEPRAA2165_01215 or FAEPRAA2165_02880 or FAEPRAA2165_02881

151. fatty-acid--CoA ligase (hexadecenoate)
   FPcoa + FPatp + FPhdcea <-> FPamp + FPppi + FPhdcoa  (cytosol)
   Genes: FAEPRAA2165_01215 or FAEPRAA2165_02880 or FAEPRAA2165_02881

152. fatty-acid--CoA ligase (octadecanoate)
   FPcoa + FPatp + FPocdca <-> FPstcoa + FPamp + FPppi  (cytosol)
   Genes: FAEPRAA2165_01215 or FAEPRAA2165_02880 or FAEPRAA2165_02881

153. fatty-acid--CoA ligase (octadecenoate)
   FPcoa + FPatp + FPocdcea <-> FPamp + FPppi + FPodecoa  (cytosol)
   Genes: FAEPRAA2165_01215 or FAEPRAA2165_02880 or FAEPRAA2165_02881

154. stearoyl-1-acylglycerol-3-phosphate O-acyltransferase
   FPstcoa + FP1odecg3p -> FPcoa + FPpa180  (cytosol)
   Genes: FAEPRAA2165_00023 or FAEPRAA2165_00349

155. hexadecanoyl-ACP[acyl-carrier-protein] transferase
   FPpalmACP + FPcoa <-> FPACP + FPpmtcoa  (cytosol)
   Genes: FAEPRAA2165_03070

156. stearyl-ACP[acyl-carrier-protein] transferase
   FPcoa + FPocdcaACP <-> FPACP + FPstcoa  (cytosol)
   Genes: FAEPRAA2165_03070

157. tetradecanoyl-ACP[acyl-carrier-protein] transferase
   FPmyrsACP + FPcoa <-> FPACP + FPtdcoa  (cytosol)
   Genes: FAEPRAA2165_03070

158. myristoyl-1-acylglycerol-3-phosphate O-acyltransferase
   FPtdcoa + FP1tdecg3p -> FPcoa + FPpa140  (cytosol)
   Genes: FAEPRAA2165_00023 or FAEPRAA2165_00349

159. Phospholipase A1 (phosphatidate, n-C14:0)
   FPh2o + FPpa140 -> FPttdca + FP2tdecg3p  (cytosol)
   Genes: FAEPRAA2165_02521

160. Lysophospholipase L2 (2-acylglycerophosphotidate, n-C14:0)
   FPh2o + FP2tdecg3p -> 2 FPh + FPttdca + FPglyc3p  (cytosol)
   Genes: FAEPRAA2165_02559

161. glycerol-3-phosphate acyltransferase (C12:0)
   FPddcaACP + FPglyc3p -> FPACP + FP1ddecg3p  (cytosol)
   Genes: FAEPRAA2165_01718

162. 1-tetradecanoyl-sn-glycerol 3-phosphate O-acyltransferase (n-C12:0)
   FPddcaACP + FP1ddecg3p -> FPACP + FPpa120  (cytosol)
   Genes: FAEPRAA2165_00023 or FAEPRAA2165_00349

163. Phospholipase A1 (phosphatidate, n-C12:0)
   FPh2o + FPpa120 -> FPddca + FP2ddecg3p  (cytosol)
   Genes: FAEPRAA2165_02521

164. Lysophospholipase L2 (2-acylglycerophosphotidate, n-C12:0)
   FPh2o + FP2ddecg3p -> 2 FPh + FPglyc3p + FPddca  (cytosol)
   Genes: FAEPRAA2165_02559

165. glycerol-3-phosphate acyltransferase (C14:0)
   FPmyrsACP + FPglyc3p -> FPACP + FP1tdecg3p  (cytosol)
   Genes: FAEPRAA2165_01718

166. 1-tetradecanoyl-sn-glycerol 3-phosphate O-acyltransferase (n-C14:0)
   FPmyrsACP + FP1tdecg3p -> FPACP + FPpa140  (cytosol)
   Genes: FAEPRAA2165_00023 or FAEPRAA2165_00349

167. Phospholipase A2 (phosphatidate, n-C14:0)
   FPh2o + FPpa140 -> FPh + FP1tdecg3p + FPttdca  (cytosol)
   Genes: FAEPRAA2165_02521

168. Lysophospholipase L1 (2-acylglycerophosphotidate, n-C14:0)
   FPh2o + FP1tdecg3p -> FPh + FPttdca + FPglyc3p  (cytosol)
   Genes: FAEPRAA2165_02559

169. glycerol-3-phosphate acyltransferase (C14:1)
   FPtdeACP + FPglyc3p -> FPACP + FP1tdec7eg3p  (cytosol)
   Genes: FAEPRAA2165_01718

170. 1-tetradec-7-enoyl-sn-glycerol 3-phosphate O-acyltransferase (n-C14:1)
   FPtdeACP + FP1tdec7eg3p -> FPACP + FPpa141  (cytosol)
   Genes: FAEPRAA2165_00023 or FAEPRAA2165_00349

171. Phospholipase A1 (phosphatidate, n-C14:1)
   FPh2o + FPpa141 -> FPttdcea + FP2tdec7eg3p  (cytosol)
   Genes: FAEPRAA2165_02521

172. Lysophospholipase L2 (2-acylglycerophosphotidate, n-C14:1)
   FPh2o + FP2tdec7eg3p -> 2 FPh + FPglyc3p + FPttdcea  (cytosol)
   Genes: FAEPRAA2165_02559

173. glycerol-3-phosphate acyltransferase (C16:0)
   FPpalmACP + FPglyc3p -> FPACP + FP1hdecg3p  (cytosol)
   Genes: FAEPRAA2165_01718

174. palmitoyl-1-acylglycerol-3-phosphate O-acyltransferase
   FPpmtcoa + FP1hdecg3p -> FPcoa + FPpa160  (cytosol)
   Genes: FAEPRAA2165_00023 or FAEPRAA2165_00349

175. Phospholipase A1 (phosphatidate, n-C16:0)
   FPh2o + FPpa160 -> FPhdca + FP2hdecg3p  (cytosol)
   Genes: FAEPRAA2165_02521

176. Lysophospholipase L2 (2-acylglycerophosphotidate, n-C16:0)
   FPh2o + FP2hdecg3p -> 2 FPh + FPhdca + FPglyc3p  (cytosol)
   Genes: FAEPRAA2165_02559

177. glycerol-3-phosphate acyltransferase (C16:1)
   FPhdeACP + FPglyc3p -> FPACP + FP1hdec9eg3p  (cytosol)
   Genes: FAEPRAA2165_01718

178. 1-hexadec-7-enoyl-sn-glycerol 3-phosphate O-acyltransferase (n-C16:1)
   FPhdeACP + FP1hdec9eg3p -> FPACP + FPpa161  (cytosol)
   Genes: FAEPRAA2165_00023 or FAEPRAA2165_00349

179. Phospholipase A1 (phosphatidate, n-C16:1)
   FPh2o + FPpa161 -> FPhdcea + FP2hdec9eg3p  (cytosol)
   Genes: FAEPRAA2165_02521

180. Lysophospholipase L2 (2-acylglycerophosphotidate, n-C16:1)
   FPh2o + FP2hdec9eg3p -> 2 FPh + FPhdcea + FPglyc3p  (cytosol)
   Genes: FAEPRAA2165_02559

181. glycerol-3-phosphate acyltransferase (C18:0)
   FPocdcaACP + FPglyc3p -> FPACP + FP1odecg3p  (cytosol)
   Genes: FAEPRAA2165_01718

182. 1-octadecanoyl-sn-glycerol 3-phosphate O-acyltransferase (n-C18:0)
   FP1odecg3p + FPocdcaACP -> FPACP + FPpa180  (cytosol)
   Genes: FAEPRAA2165_00023 or FAEPRAA2165_00349

183. Phospholipase A1 (phosphatidate, n-C18:0)
   FPh2o + FPpa180 -> FPocdca + FP2odecg3p  (cytosol)
   Genes: FAEPRAA2165_02521

184. Lysophospholipase L2 (2-acylglycerophosphotidate, n-C18:0)
   FPh2o + FP2odecg3p -> 2 FPh + FPocdca + FPglyc3p  (cytosol)
   Genes: FAEPRAA2165_02559

185. glycerol-3-phosphate acyltransferase (C18:1)
   FPocteACP + FPglyc3p -> FPACP + FP1odec11eg3p  (cytosol)
   Genes: FAEPRAA2165_01718

186. 1-octadec-7-enoyl-sn-glycerol 3-phosphate O-acyltransferase (n-C18:1)
   FP1odec11eg3p + FPocteACP -> FPACP + FPpa181  (cytosol)
   Genes: FAEPRAA2165_00023 or FAEPRAA2165_00349

187. Phospholipase A1 (phosphatidate, n-C18:1)
   FPh2o + FPpa181 -> FPocdcea + FP2odec11eg3p  (cytosol)
   Genes: FAEPRAA2165_02521

188. Lysophospholipase L2 (2-acylglycerophosphotidate, n-C18:1)
   FPh2o + FP2odec11eg3p -> 2 FPh + FPocdcea + FPglyc3p  (cytosol)
   Genes: FAEPRAA2165_02559

189. b-ketoacyl synthetase (n-C14:0)
   17 FPh + 12 FPnadph + FPaccoa + 6 FPmalcoa -> 5 FPh2o + 12 FPnadp + 6 FPco2 + 7 FPcoa + FPttdca  (cytosol)
   Genes: FAEPRAA2165_03072 and FAEPRAA2165_03067

190. Glycerophosphodiester phosphodiesterase (Glycerophosphocholine)
   FPh2o + FPg3pc -> FPh + FPglyc3p + FPchol  (cytosol)
   Genes: FAEPRAA2165_00426 or FAEPRAA2165_01276

191. b-ketoacyl synthetase (palmitate, n-C16:0)
   20 FPh + 14 FPnadph + FPaccoa + 7 FPmalcoa -> 6 FPh2o + 14 FPnadp + 7 FPco2 + 8 FPcoa + FPhdca  (cytosol)
   Genes: FAEPRAA2165_03072 and FAEPRAA2165_03067

192. Glycerophosphodiester phosphodiesterase (Glycerophosphoethanolamine)
   FPh2o + FPg3pe -> FPh + FPetha + FPglyc3p  (cytosol)
   Genes: FAEPRAA2165_00426 or FAEPRAA2165_01276

193. ethanolamine transport via diffusion (extracellular)
   FPetha [extracellular space] <-> FPetha [cytosol]

194. Glycerophosphodiester phosphodiesterase (Glycerophosphoglycerol)
   FPh2o + FPg3pg -> FPh + FPglyc + FPglyc3p  (cytosol)
   Genes: FAEPRAA2165_00426 or FAEPRAA2165_01276

195. myristoyl-cardiolipin synthase
   2 FPpg140 <-> FPglyc + FPclpn140  (cytosol)
   Genes: FAEPRAA2165_00549 or FAEPRAA2165_02506 or FAEPRAA2165_03435

196. palmitoyl-cardiolipin synthase
   2 FPpg160 <-> FPglyc + FPclpn160  (cytosol)
   Genes: FAEPRAA2165_00549 or FAEPRAA2165_02506 or FAEPRAA2165_03435

197. stearoyl-cardiolipin synthase
   2 FPpg180 <-> FPglyc + FPclpn180  (cytosol)
   Genes: FAEPRAA2165_00549 or FAEPRAA2165_02506 or FAEPRAA2165_03435

198. cardiolipin synthase (n-C18:1)
   2 FPpg181 <-> FPglyc + FPclpn181  (cytosol)
   Genes: FAEPRAA2165_00549 or FAEPRAA2165_02506 or FAEPRAA2165_03435

199. Lysophospholipase L1 (2-acylglycerophosphotidate, n-C12:0)
   FPh2o + FP1ddecg3p -> FPh + FPglyc3p + FPddca  (cytosol)
   Genes: FAEPRAA2165_02559

200. Lysophospholipase L1 (2-acylglycerophosphotidate, n-C14:1)
   FPh2o + FP1tdec7eg3p -> FPh + FPglyc3p + FPttdcea  (cytosol)
   Genes: FAEPRAA2165_02559

201. Lysophospholipase L1 (2-acylglycerophosphotidate, n-C16:0)
   FPh2o + FP1hdecg3p -> FPh + FPhdca + FPglyc3p  (cytosol)
   Genes: FAEPRAA2165_02559

202. Lysophospholipase L1 (2-acylglycerophosphotidate, n-C16:1)
   FPh2o + FP1hdec9eg3p -> FPh + FPhdcea + FPglyc3p  (cytosol)
   Genes: FAEPRAA2165_02559

203. Lysophospholipase L1 (2-acylglycerophosphotidate, n-C18:0)
   FPh2o + FP1odecg3p -> FPh + FPocdca + FPglyc3p  (cytosol)
   Genes: FAEPRAA2165_02559

204. Lysophospholipase L1 (2-acylglycerophosphotidate, n-C18:1)
   FPh2o + FP1odec11eg3p -> FPh + FPocdcea + FPglyc3p  (cytosol)
   Genes: FAEPRAA2165_02559

205. Lysophospholipase L1 (2-acylglycerophosphoethanolamine, n-C12:0)
   FPh2o + FP1agpe120 -> FPh + FPg3pe + FPddca  (cytosol)
   Genes: FAEPRAA2165_02559

206. Lysophospholipase L1 (2-acylglycerophosphoethanolamine, n-C14:0)
   FPh2o + FP1agpe140 -> FPh + FPttdca + FPg3pe  (cytosol)
   Genes: FAEPRAA2165_02559

207. Lysophospholipase L1 (2-acylglycerophosphoethanolamine, n-C14:1)
   FPh2o + FP1agpe141 -> FPh + FPg3pe + FPttdcea  (cytosol)
   Genes: FAEPRAA2165_02559

208. Lysophospholipase L1 (2-acylglycerophosphoethanolamine, n-C16:0)
   FPh2o + FP1agpe160 -> FPh + FPhdca + FPg3pe  (cytosol)
   Genes: FAEPRAA2165_02559

209. Lysophospholipase L1 (2-acylglycerophosphoethanolamine, n-C16:1)
   FPh2o + FP1agpe161 -> FPh + FPhdcea + FPg3pe  (cytosol)
   Genes: FAEPRAA2165_02559

210. Lysophospholipase L1 (2-acylglycerophosphoethanolamine, n-C18:0)
   FPh2o + FP1agpe180 -> FPh + FPocdca + FPg3pe  (cytosol)
   Genes: FAEPRAA2165_02559

211. Lysophospholipase L1 (2-acylglycerophosphoethanolamine, n-C18:1)
   FPh2o + FP1agpe181 -> FPh + FPocdcea + FPg3pe  (cytosol)
   Genes: FAEPRAA2165_02559

212. Lysophospholipase L1 (2-acylglycerophosphoglycerol, n-C12:0)
   FPh2o + FP1agpg120 -> FPh + FPg3pg + FPddca  (cytosol)
   Genes: FAEPRAA2165_02559

213. Lysophospholipase L1 (2-acylglycerophosphoglycerol, n-C14:0)
   FPh2o + FP1agpg140 -> FPh + FPttdca + FPg3pg  (cytosol)
   Genes: FAEPRAA2165_02559

214. Lysophospholipase L1 (2-acylglycerophosphoglycerol, n-C14:1)
   FPh2o + FP1agpg141 -> FPh + FPg3pg + FPttdcea  (cytosol)
   Genes: FAEPRAA2165_02559

215. Lysophospholipase L1 (2-acylglycerophosphoglycerol, n-C16:0)
   FPh2o + FP1agpg160 -> FPh + FPhdca + FPg3pg  (cytosol)
   Genes: FAEPRAA2165_02559

216. Lysophospholipase L1 (2-acylglycerophosphoglycerol, n-C16:1)
   FPh2o + FP1agpg161 -> FPh + FPhdcea + FPg3pg  (cytosol)
   Genes: FAEPRAA2165_02559

217. Lysophospholipase L1 (2-acylglycerophosphoglycerol, n-C18:0)
   FPh2o + FP1agpg180 -> FPh + FPocdca + FPg3pg  (cytosol)
   Genes: FAEPRAA2165_02559

218. Lysophospholipase L1 (2-acylglycerophosphoglycerol, n-C18:1)
   FPh2o + FP1agpg181 -> FPh + FPocdcea + FPg3pg  (cytosol)
   Genes: FAEPRAA2165_02559

219. Lysophospholipase L2 (2-acylglycerophosphoethanolamine, n-C12:0)
   FPh2o + FP2agpe120 -> FPh + FPg3pe + FPddca  (cytosol)
   Genes: FAEPRAA2165_02559

220. Lysophospholipase L2 (2-acylglycerophosphoethanolamine, n-C14:0)
   FPh2o + FP2agpe140 -> FPh + FPttdca + FPg3pe  (cytosol)
   Genes: FAEPRAA2165_02559

221. Lysophospholipase L2 (2-acylglycerophosphoethanolamine, n-C14:1)
   FPh2o + FP2agpe141 -> FPh + FPg3pe + FPttdcea  (cytosol)
   Genes: FAEPRAA2165_02559

222. Lysophospholipase L2 (2-acylglycerophosphoethanolamine, n-C16:0)
   FPh2o + FP2agpe160 -> FPh + FPhdca + FPg3pe  (cytosol)
   Genes: FAEPRAA2165_02559

223. Lysophospholipase L2 (2-acylglycerophosphoethanolamine, n-C16:1)
   FPh2o + FP2agpe161 -> FPh + FPhdcea + FPg3pe  (cytosol)
   Genes: FAEPRAA2165_02559

224. Lysophospholipase L2 (2-acylglycerophosphoethanolamine, n-C18:0)
   FPh2o + FP2agpe180 -> FPh + FPocdca + FPg3pe  (cytosol)
   Genes: FAEPRAA2165_02559

225. Lysophospholipase L2 (2-acylglycerophosphoethanolamine, n-C18:1)
   FPh2o + FP2agpe181 -> FPh + FPocdcea + FPg3pe  (cytosol)
   Genes: FAEPRAA2165_02559

226. Lysophospholipase L2 (2-acylglycerophosphoglycerol, n-C12:0)
   FPh2o + FP2agpg120 -> FPh + FPg3pg + FPddca  (cytosol)
   Genes: FAEPRAA2165_02559

227. Lysophospholipase L2 (2-acylglycerophosphoglycerol, n-C14:0)
   FPh2o + FP2agpg140 -> FPh + FPttdca + FPg3pg  (cytosol)
   Genes: FAEPRAA2165_02559

228. Lysophospholipase L2 (2-acylglycerophosphoglycerol, n-C14:1)
   FPh2o + FP2agpg141 -> FPh + FPg3pg + FPttdcea  (cytosol)
   Genes: FAEPRAA2165_02559

229. Lysophospholipase L2 (2-acylglycerophosphoglycerol, n-C16:0)
   FPh2o + FP2agpg160 -> FPh + FPhdca + FPg3pg  (cytosol)
   Genes: FAEPRAA2165_02559